One subsystem of metaCycRxns (SysBioChalmers/RAVEN), a genome-scale metabolic model of an organism or community that the file does not name: 9 reactions.

- 2-Oxoglutarate + L-Phenylalanine <-> L-Glutamate + Phenylpyruvate. L-Phenylalanine:2-oxoglutarate aminotransferase (EC 2.6.1.1, 2.6.1.57, 2.6.1.27), no gene assigned.
- NADH + Phenylpyruvate + H+ -> (2R)-2-hydroxy-3-phenylpropanoate + NAD. phenylpyruvate reductase (EC 1.1.1.110), no gene assigned. PMID 18566668.
- O2 + Phenylpyruvate -> CO2 + 2-Hydroxyphenylacetate. 2-oxo-3-phenylpropanoate dioxygenase (EC 1.13.11.27), no gene assigned. PMID 873932, 4627454.
- L-Phenylalanine + H+ -> CO2 + Phenethylamine. L-Phenylalanine carboxy-lyase (EC 4.1.1.53), no gene assigned.
- O2 + Phenethylamine + H2O -> NH3 + H2O2 + alpha-Tolualdehyde. phenylethylamine oxidase (EC 1.4.3.4), no gene assigned. PMID 4748552.
- NAD + alpha-Tolualdehyde + H2O <-> NADH + 2-phenylacetate + 2 H+. Phenylacetaldehyde:NAD+ oxidoreductase (EC 1.2.1.39), no gene assigned.
- ATP + CoA + 2-phenylacetate -> AMP + Phenylacetyl-CoA + PPi. Phenylacetate:CoA ligase (EC 6.2.1.30), no gene assigned.
- Phenylacetyl-CoA + Glycine -> CoA + Phenylacetylglycine + H+. rxn04073 (EC 2.3.1.192), no gene assigned.
- Phenylacetyl-CoA + L-Glutamine -> CoA + alpha-N-Phenylacetyl-L-glutamine + H+. Phenylacetyl-CoA:L-glutamine alpha-N-phenylacetyltransferase (EC 2.3.1.14), no gene assigned.

Subsystem: L-phenylalanine degradation IV (mammalian, via side chain)